Plastoquinone biosynthesis in an organism or community that the file does not name
Subsystem of Model Exported from COBRA Toolbox (emilpaulitz/PCM), a genome-scale metabolic model of an organism or community that the file does not name. It holds 12 reactions and 7 genes.

- alpha-Ketoglutarate, 2-Oxoglutarate + H+, proton + L-Tyrosine -> Glutamate + 3-(4-Hydroxyphenyl)pyruvate in the chloroplast. L-tyrosine:2-oxoglutarate aminotransferase, encoded by ATJea_1G64350.
- Glutamate + 3-(4-Hydroxyphenyl)pyruvate -> alpha-Ketoglutarate, 2-Oxoglutarate + H+, proton + L-Tyrosine in the chloroplast. L-tyrosine:2-oxoglutarate aminotransferase (reversible), encoded by ATJea_1G64350.
- alpha-Ketoglutarate, 2-Oxoglutarate + H+, proton + L-Tyrosine -> Glutamate + 3-(4-Hydroxyphenyl)pyruvate in the chloroplast. L-tyrosine:2-oxoglutarate aminotransferase, encoded by ATJea_2G21950.
- Glutamate + 3-(4-Hydroxyphenyl)pyruvate -> alpha-Ketoglutarate, 2-Oxoglutarate + H+, proton + L-Tyrosine in the chloroplast. L-tyrosine:2-oxoglutarate aminotransferase (reversible), encoded by ATJea_2G21950.
- alpha-Ketoglutarate, 2-Oxoglutarate + H+, proton + L-Tyrosine -> Glutamate + 3-(4-Hydroxyphenyl)pyruvate in the chloroplast. L-tyrosine:2-oxoglutarate aminotransferase, encoded by ATJea_4G27530.
- Glutamate + 3-(4-Hydroxyphenyl)pyruvate -> alpha-Ketoglutarate, 2-Oxoglutarate + H+, proton + L-Tyrosine in the chloroplast. L-tyrosine:2-oxoglutarate aminotransferase (reversible), encoded by ATJea_4G27530.
- alpha-Ketoglutarate, 2-Oxoglutarate + H+, proton + L-Tyrosine -> Glutamate + 3-(4-Hydroxyphenyl)pyruvate in the chloroplast. L-tyrosine:2-oxoglutarate aminotransferase, encoded by ATJea_4G38860.
- Glutamate + 3-(4-Hydroxyphenyl)pyruvate -> alpha-Ketoglutarate, 2-Oxoglutarate + H+, proton + L-Tyrosine in the chloroplast. L-tyrosine:2-oxoglutarate aminotransferase (reversible), encoded by ATJea_4G38860.
- Diphosphate, Pyrophosphate + 3 H+, proton + 2-Methyl-6-solanyl-1,4-benzoquinol + CO2, carbon dioxide -> Homogentisate + all-trans-Nonaprenyl diphosphate in the chloroplast. all-trans-nonaprenyl-diphosphate:homogentisate nonaprenyltransferase (decarboxylating); 2.5.1.117 (reversible), encoded by ATJea_3G20810.
- Homogentisate + all-trans-Nonaprenyl diphosphate -> Diphosphate, Pyrophosphate + 3 H+, proton + 2-Methyl-6-solanyl-1,4-benzoquinol + CO2, carbon dioxide in the chloroplast. all-trans-nonaprenyl-diphosphate:homogentisate nonaprenyltransferase (decarboxylating); 2.5.1.117, encoded by ATJea_3G20810.
- 2-Methyl-6-solanyl-1,4-benzoquinol + S-Adenosylmethionine -> H+, proton + Plastoquinol-9 + Adenosylhomocysteine in the chloroplast. S-adenosyl-L-methionine:2-methyl-6-solanyl-1,4-benzoquinol C3-methyltransferase, encoded by ATJea_3G58440.
- O2, oxygen + 3-(4-Hydroxyphenyl)pyruvate -> Homogentisate + CO2, carbon dioxide in the chloroplast. 4-hydroxyphenylpyruvate:oxygen oxidoreductase (hydroxylating,decarboxylating); 1.13.11.27, encoded by At1g06570.

Genes: ATJea_1G64350, ATJea_2G21950, ATJea_4G27530, ATJea_4G38860, At1g06570, ATJea_3G20810, ATJea_3G58440